One subsystem of BO (cumbof/muODE), a genome-scale metabolic model of an organism or community that the file does not name: 17 reactions and 2 genes.

reaction | equation | compartment | EC | gene rule | PMID
NAD+ phosphohydrolase | H2O + NAD -> 2 H+ + AMP + Nicotinamide ribonucleotide | cytosol | 3.6.1.23, 3.6.1.9 | CP012938_1_1726 or CP012938_1_3534 | -
FAD nucleotidohydrolase | H2O + FAD -> 2 H+ + AMP + FMN | cytosol | 3.6.1.23, 3.6.1.9 | CP012938_1_1726 or CP012938_1_3534 | -
UDP-glucose glucophosphohydrolase | H2O + UDP-glucose -> 2 H+ + UMP + Glucose-1-phosphate | cytosol | 3.6.1.23, 3.6.1.9 | CP012938_1_1726 or CP012938_1_3534 | -
GTP diphosphohydrolase (diphosphate-forming) | H2O + GTP -> 2 H+ + PPi + GMP | cytosol | 3.6.1.23, 3.6.1.9 | CP012938_1_1726 or CP012938_1_3534 | -
3'-phosphoadenylyl-sulfate sulfohydrolase | H2O + 3-phosphoadenylylsulfate -> 2 H+ + Adenosine 3-5-bisphosphate + Sulfate | cytosol | 3.6.1.23, 3.6.1.9 | CP012938_1_1726 or CP012938_1_3534 | -
Uridine triphosphate pyrophosphohydrolase | H2O + UTP -> 2 H+ + PPi + UMP | cytosol | 3.6.1.23, 3.6.1.9 | CP012938_1_1726 or CP012938_1_3534 | -
Inosine 5'-triphosphate pyrophosphohydrolase | H2O + ITP -> 2 H+ + PPi + IMP | cytosol | 3.6.1.23, 3.6.1.9 | CP012938_1_1726 or CP012938_1_3534 | -
dCDP nucleotidohydrolase | H2O + dCDP -> 2 H+ + Phosphate + dCMP | cytosol | 3.6.1.9, 3.6.1.12, 3.6.1.65 | CP012938_1_1726 | -
dCTP nucleotidohydrolase | H2O + dCTP -> 2 H+ + PPi + dCMP | cytosol | 3.6.1.9, 3.6.1.12, 3.6.1.65 | CP012938_1_1726 | -
2'-Deoxyguanosine 5'-triphosphate diphosphohydrolase | H2O + dGTP -> 2 H+ + PPi + dGMP | cytosol | 3.6.1.23, 3.6.1.9 | CP012938_1_1726 or CP012938_1_3534 | -
dUTP nucleotidohydrolase | H2O + dUTP -> 2 H+ + PPi + dUMP | cytosol | 3.6.1.23, 3.6.1.9 | CP012938_1_1726 or CP012938_1_3534 | -
XTP pyrophosphohydrolase | H2O + XTP -> 2 H+ + PPi + XMP | cytosol | 3.6.1.23, 3.6.1.9 | CP012938_1_1726 or CP012938_1_3534 | -
Deamino-NAD+ nucleotidohydrolase | H2O + Deamido-NAD -> 2 H+ + AMP + Nicotinate ribonucleotide | cytosol | 3.6.1.23, 3.6.1.9 | CP012938_1_1726 or CP012938_1_3534 | -
Dephospho-CoA nucleotidohydrolase | H2O + Dephospho-CoA -> 2 H+ + AMP + Phosphopantetheine | cytosol | 3.6.1.23, 3.6.1.9 | CP012938_1_1726 or CP012938_1_3534 | -
2'-Deoxyinosine-5'-triphosphate pyrophosphohydrolase | H2O + dITP -> 2 H+ + PPi + dIMP | cytosol | 3.6.1.23, 3.6.1.9 | CP012938_1_1726 or CP012938_1_3534 | -
Dinucleotide nucleotidohydrolase | H2O + Dinucleotide -> 2 Mononucleotide | cytosol | 3.6.1.23, 3.6.1.9 | CP012938_1_1726 or CP012938_1_3534 | -
inosine triphosphate pyrophosphatase | H2O + 6-Thioinosine-5'-triphosphate -> H+ + PPi + 6-Thioinosine 5'-monophosphate | cytosol | 3.6.1.23, 3.6.1.9 | CP012938_1_1726 or CP012938_1_3534 | -

Genes: CP012938_1_1726, CP012938_1_3534

Subsystem: pyrimidine deoxyribonucleotides dephosphorylation